Phenylalanine, tyrosine and tryptophan biosynthesis in Pelistega indica
Subsystem of 1414851.3 (emmamglass/ProbioticsAndWomensHealth), a genome-scale metabolic model of Pelistega indica. It holds 21 reactions and 31 genes.
The model file names no subsystems; reactions are grouped by the subsystem or pathway that their identifiers have in BiGG, VMH, KEGG or MetaCyc, so a group may be only a fragment of its pathway.
The model names genes by KEGG entries, such as ncb:C0V82_24565. These are probably homologs, not this organism's own genes.

1. L-Arogenate hydro-lyase (decarboxylating) (rxn19253_c), EC 4.2.1.51, 4.2.1.91
   Pretyrosine + H+ -> CO2 + L-Phenylalanine + H2O  (cytosol)
   Genes: ncb:C0V82_24565 or vfm:VFMJ11_1348 or bbay:A4V04_08065 or dho:Dia5BBH33_14200 or bgu:KS03_3661 or pfac:PFJ30894_02033 or cace:CACET_c30780 or amim:MIM_c22840

2. Shikimate:Pyrroloquinoline-Quinone 3-Oxidoreductase (rxn01742_c), EC 1.1.5.8, 1.1.99.25
   Shikimate + Pyrroloquinoline-quinone -> 3-Dehydroshikimate + PQQH2  (cytosol)
   Genes: abk:LX00_10075

3. 3-DEHYDROQUINATE-DEHYDRATASE-RXN (rxn30580_c), EC 4.2.1.10
   5-Dehydroquinate <-> H2O + 3-Dehydroshikimate  (cytosol)
   Genes: aff:H3L97_07905

4. Shikimate 5-Dehydrogenase (rxn27110_c), EC 1.1.1.25, 1.1.1.282
   NADP + Shikimate <-> NADPH + H+ + 3-Dehydroshikimate  (cytosol)
   Genes: ptp:RCA23_c30470 or amim:MIM_c29490

5. Quinate:Pyrroloquinoline-Quinone 3-Oxidoreductase (rxn01364_c), EC 1.1.5.8, 1.1.99.25
   Quinate + Pyrroloquinoline-quinone -> 5-Dehydroquinate + PQQH2  (cytosol)
   Genes: abk:LX00_10075

6. Dahpsyn-Rxn.N (rxn38069_c), EC 2.5.1.54, 4.1.2.15
   H2O + Phosphoenolpyruvate + D-Erythrose4-phosphate -> DAHP + Phosphate  (cytosol)
   Genes: our:CEQ07_03435

7. 3-Dehydroquinate-Synthase-Rxn.D (rxn32559_c), EC 4.2.3.4
   DAHP -> Phosphate + 5-Dehydroquinate  (cytosol)
   Genes: achb:DVB37_27515

8. L-arogenate:2-oxoglutarate aminotransferase (rxn37694_c), EC 2.6.1.57, 2.6.1.78
   Oxaloacetate + Pretyrosine <-> L-Aspartate + Prephenate  (cytosol)
   Genes: amim:MIM_c18180 or nzo:SAMEA4504057_1646

9. Prephenate Dehydratase (rxn33346_c), EC 4.2.1.51, 4.2.1.91
   Prephenate + H+ -> Phenylpyruvate + H2O + CO2  (cytosol)
   Genes: ncb:C0V82_24565 or vfm:VFMJ11_1348 or bbay:A4V04_08065 or dho:Dia5BBH33_14200 or bgu:KS03_3661 or pfac:PFJ30894_02033 or cace:CACET_c30780 or amim:MIM_c22840

10. Prephenate Dehydrogenase (rxn33078_c), EC 1.3.1.12
   NAD + Prephenate -> NADH + CO2 + p-hydroxyphenylpyruvate  (cytosol)
   Genes: boj:CBF45_12080 or our:CEQ07_07190

11. ATP:shikimate 3-phosphotransferase (rxn38710_c), EC 2.7.1.71
   ATP + Shikimate <-> ADP + H+ + 3-phosphoshikimate  (cytosol)
   Genes: amim:MIM_c38670

12. 3-Phosphoshikimate 1-Carboxyvinyltransferase (rxn33166_c), EC 2.5.1.19
   Phosphoenolpyruvate + 3-phosphoshikimate -> 5-O--1-Carboxyvinyl-3-phosphoshikimate + Phosphate  (cytosol)
   Genes: our:CEQ07_07185

13. Chorismate Synthase (rxn32460_c), EC 4.2.3.5
   5-O--1-Carboxyvinyl-3-phosphoshikimate -> Phosphate + Chorismate  (cytosol)
   Genes: adt:APT56_09725

14. Chorismate Mutase (rxn33299_c), EC 5.4.99.5
   Chorismate -> Prephenate  (cytosol)
   Genes: lkf:DNL43_04640 or amim:MIM_c22840

15. ANS (rxn38043_c), EC 4.1.3.27
   L-Glutamine + Chorismate -> Pyruvate + L-Glutamate + H+ + Anthranilate  (cytosol)
   Genes: amim:MIM_c05370 or bpsi:IX83_03300

16. ANPRT (rxn38274_c), EC 2.4.2.18
   Anthranilate + PRPP -> N-5-phosphoribosyl-anthranilate + PPi + H+  (cytosol)
   Genes: daa:AKL17_1428 or bfz:BAU07_24070 or aat:D11S_1373

17. Pra Isomerase (rxn28082_c), EC 5.3.1.24
   N-5-phosphoribosyl-anthranilate <-> 1-(2-carboxyphenylamino)-1-deoxyribulose 5-phosphate  (cytosol)
   Genes: aka:TKWG_14295

18. 1-(2-Carboxyphenylamino)-1-deoxy-D-ribulose-5-phosphate (rxn33706_c), EC 4.1.1.48
   1-(2-carboxyphenylamino)-1-deoxyribulose 5-phosphate + H+ -> Indoleglycerol phosphate + H2O + CO2  (cytosol)
   Genes: pud:G9Q38_05175

19. (1S,2R)-1-C-(Indol-3-Yl)Glycerol 3-Phosphate D-Glyceraldehyde-3-Phosphate-Lyase (rxn33281_c), EC 4.1.2.8, 4.2.1.20
   Indoleglycerol phosphate <-> Glyceraldehyde3-phosphate + indol  (cytosol)
   Genes: amim:MIM_c24090 or pud:G9Q38_07990

20. L-Serine hydro-lyase (adding indoleglycerol-phosphate) (rxn30979_c), EC 4.2.1.122, 4.2.1.20
   L-Serine + indol -> H2O + L-Tryptophan  (cytosol)
   Genes: amim:MIM_c24090 or pud:G9Q38_07990

21. Chorismate Pyruvate-Lyase (Amino-Accepting; Anthranilate-Forming) (rxn32242_c), EC 4.1.3.27
   NH3 + Chorismate -> H2O + Pyruvate + H+ + Anthranilate  (cytosol)
   Genes: amim:MIM_c05370 or bpsi:IX83_03300